AGORA2 Acinetobacter baumannii ZWS1219, a genome-scale metabolic model of Acinetobacter baumannii ZWS1219: subsystems with one or two reactions

1. Salicylate hydroxylase (EC 1.14.13.1)
   1-Hydroxy-2-naphthoate + 2 proton + Nicotinamide adenine dinucleotide - reduced + O2 => 1,2-Naphthalenediol + Carbon dioxide + Water + Nicotinamide adenine dinucleotide  (cytosol)
   Genes: B837_RS37960 or B837_RS36475
2. salicylate,NADH:oxygen oxidoreductase (1-hydroxylating, decarboxylating), EC 1.14.13.1
   proton + Nicotinamide adenine dinucleotide - reduced + O2 + Salicylic acid, o-Hydroxybenzoic acid => Catechol + Carbon dioxide + Water + Nicotinamide adenine dinucleotide  (cytosol)
   Genes: B837_RS36475 or B837_RS37960
Subsystem: Polycyclic aromatic hydrocarbon degradation

1. 3-Hydroxypropionyl-CoA hydro-lyase
   3-hydroxypropanoyl-CoA(4-) <=> Water + acryloyl-CoA(4-)  (cytosol)
   Genes: B837_RS19965 or B837_RS21155 or B837_RS32825 or B837_RS22460 or B837_RS26835 or B837_RS24685
Subsystem: Carbon fixation pathways in prokaryotes

1. 4-Nitrophenyl phosphate phosphohydrolase, EC 3.1.3.1, 3.1.3.2, 3.1.3.41
   4-nitrophenyl phosphate(2-) + Water => proton + hydrogenphosphate + 4-Hydroxynitrobenzene, p-Nitrophenol  (cytosol)
   Genes: B837_RS21945
Subsystem: Aminobenzoate degradation

1. 2 aminoethylphosphonate pyruvate transaminase, EC 2.6.1.37
   (2-Aminoethyl)phosphonate + Pyruvate => L-alanine + Phosphonoacetaldehyde  (cytosol)
   Genes: B837_RS26805
Subsystem: Phosphonate and phosphinate metabolism

1. L-Arabinonate hydro-lyase, EC 4.2.1.25
   L-Arabinonate <=> 2-Dehydro-3-deoxy-L-pentonate + Water  (cytosol)
   Genes: B837_RS29630
Subsystem: Ascorbate and aldarate metabolism

1. Glucose-1-Phosphate Thymidylyltransferase, EC 2.7.7.24
   dTTP + D-Glucose 1-phosphate + proton => dTDP-glucose(2-) + Diphosphate  (cytosol)
2. DTDPglucose 4, 6-Dehydratase, EC 4.2.1.46
   dTDP-glucose(2-) => dTDP-4-dehydro-6-deoxy-alpha-D-glucose(2-) + Water  (cytosol)
Subsystem: Nucleotide sugar metabolism

1. UTP-Glucose-1-Phosphate Uridylyltransferase, EC 2.7.7.9
   D-Glucose 1-phosphate + proton + UTP <=> Diphosphate + UDPglucose  (cytosol)
   Genes: B837_RS19770
2. UDPglucose 4-Epimerase, EC 5.1.3.2
   UDPglucose <=> UDP-D-galactose(2-)  (cytosol)
   Genes: B837_RS20440 or B837_RS19785
Subsystem: Galactose metabolism

1. glutamyl-tRNA reductase, EC 1.2.1.70
   L-Glutamyl-tRNA(Glu) + proton + Nicotinamide adenine dinucleotide phosphate - reduced => L-Glutamate 1-semialdehyde + Nicotinamide adenine dinucleotide phosphate + tRNA (Glu)  (cytosol)
   Genes: B837_RS23610
2. Glutamyl-tRNA synthetase, EC 6.1.1.17
   ATP + L-glutamate + tRNA (Glu) => AMP + L-Glutamyl-tRNA(Glu) + Diphosphate  (cytosol)
   Genes: B837_RS35720
Subsystem: tRNA Charging

1. Carboxylic Acid Dissociation, EC 4.2.1.1
   Carbon dioxide + Water <=> proton + Bicarbonate  (cytosol)
   Genes: B837_RS24895 or B837_RS35830
Subsystem: Miscellaneous

1. isochorismatase, EC 3.3.2.1
   Water + Isochorismate => 2,3-Dihydro-2,3-dihydroxybenzoate + Pyruvate  (cytosol)
   Genes: B837_RS36235
Subsystem: Biosynthesis of siderophore group nonribosomal peptides

1. Indole-3-pyruvate decarboxylase, EC 4.1.1.43, 4.1.1.74
   proton + Indolepyruvate <=> Carbon dioxide + indol-3-ylacetaldehyde  (cytosol)
   Genes: B837_RS32345
Subsystem: Transport, extracellular

1. phosphonoacetaldehyde hydrolase, EC 3.11.1.1
   Water + Phosphonoacetaldehyde => Acetaldehyde + hydrogenphosphate  (cytosol)
   Genes: B837_RS26810
Subsystem: Aminophosphonate metabolism

1. Inorganic Diphosphatase, EC 3.6.1.1
   Water + Diphosphate => proton + 2 hydrogenphosphate  (cytosol)
   Genes: B837_RS20615
Subsystem: Oxidative phosphorylation

1. alpha,alpha-trehalose-phosphate synthase (UDP-forming), EC 2.4.1.15
   D-Glucose 6-phosphate + UDPglucose => proton + alpha,alpha-Trehalose 6-phosphate + UDP  (cytosol)
   Genes: B837_RS23440
2. trehalose-phosphatase, EC 3.1.3.12
   Water + alpha,alpha-Trehalose 6-phosphate => hydrogenphosphate + Trehalose  (cytosol)
   Genes: B837_RS23445
Subsystem: Starch and sucrose metabolism